AGORA2 Enterococcus faecium E1636, a genome-scale metabolic model of Enterococcus faecium E1636: subsystems with one or two reactions

Chlorocyclohexane and chlorobenzene degradation
1. 2-chloro-2,5-dihydro-5-oxofuran-2-acetate lyase (decyclizing)
   2-Chloro-cis,cis-muconate + proton ⇌ Hydrochloric Acid + trans-4-Carboxymethylenebut-2-en-4-olide  (cytosol)
   Genes: WP_002299737.1 or WP_002299813.1
2. (2R)-2-chloro-2,5-dihydro-5-oxofuran-2-acetate lyase (ring-opening)
   2-Chloro-2,5-dihydro-5-oxofuran-2-acetate ⇌ 3-Chloro-cis,cis-muconate + proton  (cytosol)
   Genes: WP_002299813.1 or WP_002299737.1

Benzoate degradation
1. 4-oxalocrotonate tautomerase, EC 5.3.2.6
   2-Hydroxymuconate ⇌ 4-Oxalocrotonate  (cytosol)
   Genes: EFME1636_RS09130 or E6A31_RS04380
2. 4-carboxymuconolactone decarboxylase, EC 4.1.1.44
   2-Carboxy-2,5-dihydro-5-oxofuran-2-acetate + proton → 5-Oxo-4,5-dihydrofuran-2-acetate + Carbon dioxide  (cytosol)
   Genes: WP_002296337.1 or EFME1636_RS05625

Carbon fixation pathways in prokaryotes
1. 3-Hydroxypropionyl-CoA hydro-lyase
   3-hydroxypropanoyl-CoA(4-) ⇌ Water + acryloyl-CoA(4-)  (cytosol)
   Genes: WP_002291977.1

Aminobenzoate degradation
1. 4-Nitrophenyl phosphate phosphohydrolase, EC 3.1.3.1, 3.1.3.2, 3.1.3.41
   4-nitrophenyl phosphate(2-) + Water → proton + hydrogenphosphate + 4-Hydroxynitrobenzene, p-Nitrophenol  (cytosol)
   Genes: WP_002299978.1 or WP_002297640.1
2. Aryl dialkyl phosphate hydrolase
   Aryl dialkyl phosphate + Water ⇌ Dialkyl phosphate + proton + Phenol  (cytosol)
   Genes: WP_002333616.1 or EFME1636_RS13335 or EFME1636_RS13340

Butanoate metabolism
1. acetolactate decarboxylase, EC 4.1.1.5
   (S)-2-Acetolactate + proton → (R)-Acetoin + Carbon dioxide  (cytosol)
   Genes: EFME1636_RS05730
2. acetoin dehydrogenase complex, EC 2.3.1.190
   (R)-Acetoin + Coenzyme A + Nicotinamide adenine dinucleotide ⇌ Acetaldehyde + Acetyl-CoA + proton + Nicotinamide adenine dinucleotide - reduced  (cytosol)

Phosphonate and phosphinate metabolism
1. 2 aminoethylphosphonate pyruvate transaminase, EC 2.6.1.37
   (2-Aminoethyl)phosphonate + Pyruvate → L-alanine + Phosphonoacetaldehyde  (cytosol)
   Genes: EFME1636_RS13345

Zeatin biosynthesis
1. O-Acetyl-L-serine acetate-lyase (adding N6-substituted adenine)
   O-Acetyl-L-serine + trans-Zeatin ⇌ Acetate + proton + Lupinate  (cytosol)
   Genes: WP_002313693.1

Atrazine degradation
1. biuret amidohydrolase
   Biuret + Water ⇌ Allophanate + Ammonium  (cytosol)
   Genes: def or def or EFME1636_RS07255 or EFME1636_RS08670
2. Biuret amidohydrolase
   Biuret + Water + proton ⇌ Carbon dioxide + Ammonium + Urea  (cytosol)
   Genes: def or def or EFME1636_RS07255 or EFME1636_RS08670

C5-branched dibasic acid metabolism
1. (3S)-citryl-CoA oxaloacetate-lyase (acetyl-CoA-forming)
   (3S)-Citryl-CoA ⇌ Acetyl-CoA + proton + Oxaloacetate  (cytosol)
   Genes: mltG
2. methyloxaloacetate carboxy-lyase (2-oxobutanoate-forming)
   2-Oxobutanoate + Carbon dioxide ⇌ proton + Methyloxaloacetate  (cytosol)
   Genes: WP_002298303.1 or EFME1636_RS09385

Toluene degradation
1. 4-Carboxymethyl-4-methylbut-2-en-1,4-olide methylmutase
   4-Methylmuconolactone ⇌ 3-Methylmuconolactone  (cytosol)
   Genes: purE

Heme synthesis
1. Coproporphyrinogen Oxidase (O2 Required), EC 1.3.3.3
   Coproporphyrinogen III + 2 proton + O2 → 2 Carbon dioxide + 2 Water + Protoporphyrinogen IX  (cytosol)
   Genes: EFME1636_RS15665

Tryptophan metabolism
1. 5-(2-Formylethyl)-4,6-dihydroxypicolinate: NADP+ Oxidoreductase
   5-(beta-Formylethyl)-4,6-dihydroxypicolinate + Water + Nicotinamide adenine dinucleotide phosphate ⇌ 5-(beta-Carboxyethyl)-4,6-dihydroxypicolinate + 2 proton + Nicotinamide adenine dinucleotide phosphate - reduced  (cytosol)
   Genes: EFME1636_RS07125 or E6A31_RS02070
2. 5-(2-Formylethyl)-4,6-dihydroxypicolinate: NAD+ Oxidoreductase
   5-(beta-Formylethyl)-4,6-dihydroxypicolinate + Water + Nicotinamide adenine dinucleotide ⇌ 5-(beta-Carboxyethyl)-4,6-dihydroxypicolinate + 2 proton + Nicotinamide adenine dinucleotide - reduced  (cytosol)
   Genes: EFME1636_RS07125 or E6A31_RS02070

Histidine metabolism
1. formimidoylglutamase, EC 3.5.3.8
   N-Formimidoyl-L-glutamate + Water + proton → Formamide + L-glutamate  (cytosol)
   Genes: EFME1636_RS13035
2. N-Formyl-L-aspartate amidohydrolase
   Water + N-Formyl-L-aspartate ⇌ L-aspartate + Formate  (cytosol)
   Genes: EFME1636_RS12445

Heparan sulfate degradation
1. B-galactosidase (Lactulose)
   Water + Lactulose → D-Fructose + D-Galactose  (cytosol)
   Genes: 544875.4.1526_16.peg or 544875.4.1649_14.peg or 544875.4.1650_13.peg or 544875.4.358_15.peg

Geraniol degradation
1. geranyl-diphosphate diphosphate-lyase [(3R)-linalool-forming]
   Geranyl diphosphate + Water ⇌ (3R)-Linalool + Diphosphate  (cytosol)
   Genes: WP_002291069.1 or EFME1636_RS13415
2. geranial:NAD+ oxidoreductase
   Water + Nicotinamide adenine dinucleotide + trans-Citral ⇌ Geranic acid + 2 proton + Nicotinamide adenine dinucleotide - reduced  (cytosol)
   Genes: E6A31_RS02070 or EFME1636_RS07125

tRNA Charging
1. Glutamyl-tRNA synthetase, EC 6.1.1.17
   ATP + L-glutamate + tRNA (Glu) → AMP + L-Glutamyl-tRNA(Glu) + Diphosphate  (cytosol)
   Genes: EFME1636_RS08845

Glycosphingolipid metabolism
1. Beta-Galactosidase, EC 3.2.1.23
   gibberellin A1(1-) + Water → GA2 + D-Galactose  (cytosol)
   Genes: EFME1636_RS11580 or WP_002297670.1 or WP_002327845.1 or WP_002298762.1

Arachidonic acid metabolism
1. Glutathione Peroxidase, EC 1.11.1.9
   5(S)-HPETE(1-) + 2 Reduced glutathione → 5(S)-HETE + Oxidized glutathione + Water  (cytosol)
   Genes: E6A31_RS02015

Biosynthesis of siderophore group nonribosomal peptides
1. isochorismatase, EC 3.3.2.1
   Water + Isochorismate → 2,3-Dihydro-2,3-dihydroxybenzoate + Pyruvate  (cytosol)
   Genes: EFME1636_RS11240 or WP_002298485.1 or EFME1636_RS04205 or E6A31_RS06975 or WP_002298881.1 or WP_002300333.1

Histone phosphorylation
1. [Protein]-L-serine epimerase
   Protein serine ⇌ [Protein]-D-serine  (cytosol)
   Genes: EFME1636_RS04605 or racE
2. ATP:protein-L-histidine N(pi)-phosphotransferase
   ATP + Protein histidine → ADP + proton + Protein N-pros-phosphohistidine  (cytosol)
   Genes: EFME1636_RS05370 or E6A31_RS11830

Limonene and pinene degradation
1. cis-2-Methyl-5-isopropylhexa-2,5-dienal dehydrogenase
   cis-2-Methyl-5-isopropylhexa-2,5-dienal + Water + Nicotinamide adenine dinucleotide ⇌ cis-2-Methyl-5-isopropylhexa-2,5-dienoic acid + 2 proton + Nicotinamide adenine dinucleotide - reduced  (cytosol)
   Genes: E6A31_RS02070 or EFME1636_RS07125
2. trans-2-Methyl-5-isopropylhexa-2,5-dienal dehydrogenase
   Water + Nicotinamide adenine dinucleotide + trans-2-Methyl-5-isopropylhexa-2,5-dienal ⇌ 2 proton + Nicotinamide adenine dinucleotide - reduced + trans-2-Methyl-5-isopropylhexa-2,5-dienoic acid  (cytosol)
   Genes: EFME1636_RS07125 or E6A31_RS02070

Primary amine metabolism
1. N-Methyl-2-oxoglutaramate methylamidohydrolase
   Water + N-Methyl-2-oxoglutaramate ⇌ 2-Oxoglutarate + methylammonium  (cytosol)
   Genes: WP_002298694.1

Unassigned
1. Oxaloacetate Decarboxylase, EC 1.1.1.38, 1.1.1.40, 4.1.1.-, 4.1.1.3
   proton + Oxaloacetate → Carbon dioxide + Pyruvate  (cytosol)
   Genes: WP_002298303.1 or EFME1636_RS09385
2. ATP:(R)-Glycerate 3-Phosphotransferase Ec:2.7.1.31
   ATP + D-glycerate → 3-Phospho-D-glycerate + ADP + proton  (cytosol)
   Genes: EFME1636_RS17590 or EFME1636_RS12045 or WP_002318025.1

Cyanoamino acid metabolism
1. (Z)-phenylacetaldehyde-oxime hydro-lyase
   (Z)-Phenylacetaldehyde oxime ⇌ Benzyl cyanide + Water  (cytosol)
   Genes: EFME1636_RS0103750 or WP_002294207.1 or EFME1636_RS09625

Aminophosphonate metabolism
1. phosphonoacetaldehyde hydrolase, EC 3.11.1.1
   Water + Phosphonoacetaldehyde → Acetaldehyde + hydrogenphosphate  (cytosol)
   Genes: EFME1636_RS13340 or WP_002333616.1 or EFME1636_RS13335

Oxidative phosphorylation
1. Inorganic Diphosphatase, EC 3.6.1.1
   Water + Diphosphate → proton + 2 hydrogenphosphate  (cytosol)
   Genes: EFME1636_RS08170 or E6A31_RS05330

Porphyrin and chlorophyll metabolism
1. pheophorbide-a hydrolase (decarboxylating)
   Water + Pheophorbide a ⇌ Carbon dioxide + methanol + Pyropheophorbide a  (cytosol)
   Genes: EFME1636_RS06095 or WP_002297747.1

Lipoate metabolism
1. RE1944, EC 2.3.1.65
   ATP + Lipoate ⇌ lipoyl-AMP(1-) + Diphosphate  (cytosol)
   Genes: EFME1636_RS15520

Isoquinoline alkaloid biosynthesis
1. (R)-reticuline:NADP+ oxidoreductase
   1,2-Dehydroreticulinium + Nicotinamide adenine dinucleotide phosphate - reduced ⇌ Nicotinamide adenine dinucleotide phosphate + (R)-Reticuline  (cytosol)
   Genes: E6A31_RS08320 or WP_002288856.1

ROS detoxification
1. Superoxide Dismutase, EC 1.15.1.1
   2 proton + 2 superoxide → Hydrogen peroxide + O2  (cytosol)
   Genes: EFME1636_RS10410
2. hydrogen peroxide reductase (thioredoxin), EC 1.11.1.7
   Hydrogen peroxide + Reduced thioredoxin → 2 Water + Oxidized thioredoxin  (cytosol)
   Genes: EFME1636_RS06365 or WP_002298086.1 or WP_002287818.1

Taurine and hypotaurine metabolism
1. Hypotaurine:NAD+ Oxidoreductase
   Water + Hypotaurine + Nicotinamide adenine dinucleotide ⇌ proton + Nicotinamide adenine dinucleotide - reduced + Taurine  (cytosol)
   Genes: WP_002299388.1
2. L-arginine:taurine amidinotransferase
   L-arginine + Taurine ⇌ Ornithine + Taurocyamine  (cytosol)
   Genes: EFME1636_RS13905

CoA catabolism
1. ATP:Pantothenate 4-Phosphotransferase, EC 2.7.1.33
   N-[(R)-pantothenoyl]-L-cysteinate + ATP ⇌ N-((R)-4-Phosphopantothenoyl)-L-cysteine + ADP + proton  (cytosol)
   Genes: EFME1636_RS10955

Bile acid synthesis
1. Alcohol Dehydrogenase Bile Acid Biosynthesis
   Nicotinamide adenine dinucleotide + 5beta-cholestane-3alpha,7alpha,26-triol ⇌ proton + Nicotinamide adenine dinucleotide - reduced + 3alpha,7alpha-dihydroxy-5beta-cholestan-26-al  (cytosol)
   Genes: EFME1636_RS09485 or WP_002298358.1 or E6A31_RS13330 or WP_002299903.1 or EFME1636_RS15920